# Sulfur cycle - Alkalihalobacillus sp. LMS39
KEGG pathway alkl01320
Organism: Alkalihalobacillus sp. LMS39 (Prokaryotes > Bacteria > Bacilli > Alkalihalobacillus)
Genes are placed on KEGG's reference pathway by orthology. The organism may not use every step.
Class: Pathway map

Sulfur is one of the six most common chemical elements CHNOPS that constitute living organisms. This map shows a biogeochemical cycle of sulfur compounds and how different microorganisms are responsible for chemical transformations under different environments including atmospheric, hydrospheric and lithospheric environments. Details of chemical reactions and responsible enzymes are shown in map00920 for Sulfur metabolism. Here chemical transformations are represented by KEGG modules, including sulfur reduction from elemental sulfur to hydrogen sulfide by sulfur-reducing bacteria and archaea, sulfide oxidation from hydrogen sulfide to elemental sulfur by sulfur-oxidizing phototrophs, sulfur oxidataion from thiosulfate to sulfate by sulfur-oxidizing chemotrophs, dissimilatory sulfate reduction by sulfate-reducing bacteria and archaea, and assimilatory sulfate reduction by both prokaryotes and eukaryotes excluding animals.

Assimilatory sulfate reduction, sulfate => H2S (module M00176, partly present)
1. Sulfate => Adenylyl sulfate. ATP + Sulfate <=> Diphosphate + Adenylyl sulfate (R00529, EC 2.7.7.4). Catalysed by sulfate adenylyltransferase: sat (MM271_10420).
2. Adenylyl sulfate => 3'-Phosphoadenylyl sulfate. ATP + Adenylyl sulfate <=> ADP + 3'-Phosphoadenylyl sulfate (R00509, EC 2.7.1.25). Catalysed by adenylylsulfate kinase: cysC (MM271_10430).
3. 3'-Phosphoadenylyl sulfate => Sulfite. Thioredoxin + 3'-Phosphoadenylyl sulfate <=> Thioredoxin disulfide + Sulfite + Adenosine 3',5'-bisphosphate (R02021, EC 1.8.4.8). Catalysed by phosphoadenosine phosphosulfate reductase: MM271_10415.
4. Sulfite => Hydrogen sulfide. Reaction R00858 or R00859. No gene is listed for this step.

Further reactions
  Hydrogen sulfide => L-Cysteine. O-Acetyl-L-serine + Hydrogen sulfide <=> L-Cysteine + Acetate (R00897, EC 2.5.1.47). Catalysed by cysteine synthase: cysK (MM271_00410), cysK (MM271_20325).

Other genes on the map
  MM271_21290: DoxX family membrane protein [K16937; EC 1.8.5.2]

Modules complete in this genome
  Cysteine biosynthesis, serine => cysteine (M00021)
